# Cardiolipin Biosynthesis CL(a-13:0/i-18:0/i-21:0/i-24:0)[rac] (SMP0522787)

Organism: Mus musculus
Category: Metabolite Pathway / Metabolic

## Description
Cardiolipin (CL) is an important component of the inner mitochondrial membrane where it constitutes about 20% of the total lipid composition. It is essential for the optimal function of numerous enzymes that are involved in mitochondrial energy metabolism (Wikipedia). Cardiolipin biosynthesis occurs mainly in the mitochondria, but there also exists an alternative synthesis route for CDP-diacylglycerol that takes place in the endoplasmic reticulum. This second route may supplement this pathway. All membrane-localized enzymes are coloured dark green in the image. First, dihydroxyacetone phosphate (or glycerone phosphate) from glycolysis is used by the cytosolic enzyme glycerol-3-phosphate dehydrogenase [NAD(+)] to synthesize sn-glycerol 3-phosphate. Second, the mitochondrial outer membrane enzyme glycerol-3-phosphate acyltransferase esterifies an acyl-group to the sn-1 position of sn-glycerol 3-phosphate to form 1-acyl-sn-glycerol 3-phosphate (lysophosphatidic acid or LPA). Third, the enzyme 1-acyl-sn-glycerol-3-phosphate acyltransferase converts LPA into phosphatidic acid (PA or 1,2-diacyl-sn-glycerol 3-phosphate) by esterifying an acyl-group to the sn-2 position of the glycerol backbone. PA is then transferred to the inner mitochondrial membrane to continue cardiolipin synthesis. Fourth, magnesium-dependent phosphatidate cytidylyltransferase catalyzes the conversion of PA into CDP-diacylglycerol. Fifth, CDP-diacylglycerol--glycerol-3-phosphate 3-phosphatidyltransferase synthesizes phosphatidylglycerophosphate (PGP). Sixth, phosphatidylglycerophosphatase and protein-tyrosine phosphatase dephosphorylates PGP to form phosphatidylglycerol (PG). Last, cardiolipin synthase catalyzes the synthesis of cardiolipin by transferring a phosphatidyl group from a second CDP-diacylglycerol to PG. It requires a divalent metal cation cofactor.

## References
PMID 3027100, PMID 3755721, PMID 3015943, PMID 1721057, PMID 16682971, PMID 16141072